One subsystem of Path2Models BMID000000142732, a genome-scale metabolic model of butyrate-producing bacterium SM4/1: 33 reactions and 18 genes.
The model assigns no subsystems; reactions are grouped by the KEGG pathway of their KEGG reaction, so a group may be only a fragment of its pathway. Arrows are two-way because the pipeline did not curate directions.

- pyruvate + ATP <=> H(+) + ADP + phosphoenolpyruvate in the intracellular. ATP:pyruvate 2-O-phosphotransferase (EC 2.7.1.40), encoded by CL3_20530.
- H(+) + pyruvate + GTP <=> H(+) + GDP(2-) + phosphoenolpyruvate in the intracellular. GTP:pyruvate 2-O-phosphotransferase (EC 2.7.1.40), encoded by CL3_20530.
- A 3'-phosphopolynucleotide + phosphate <=> GDP(2-) + A 3'-phosphopolynucleotide in the intracellular. polyribonucleotide:phosphate guanylyltransferase (EC 2.7.7.8), encoded by CL3_34250.
- A 3'-phosphopolynucleotide + phosphate <=> A 3'-phosphopolynucleotide + ADP in the intracellular. polyribonucleotide:phosphate adenylyltransferase (EC 2.7.7.8), encoded by CL3_34250.
- H(+) + GTP + ADP <=> ATP + GDP(2-) in the intracellular. ATP:GDP phosphotransferase (EC 2.7.4.6, 2.7.4.8), encoded by CL3_20530.
- pyruvate + dGTP(3-) <=> H(+) + dGDP + phosphoenolpyruvate in the intracellular. dGTP:pyruvate 2-O-phosphotransferase (EC 2.7.1.40), encoded by CL3_20530.
- H(+) + ATP + dGDP <=> dGTP(3-) + ADP in the intracellular. ATP:dGDP phosphotransferase (EC 2.7.4.6), encoded by CL3_20530.
- diphosphate(3-) + DNA <=> dGTP(3-) + DNA in the intracellular. Deoxyguanosine 5'-triphosphate:DNA deoxynucleotidyltransferase (DNA-directed) (EC 2.7.7.7), encoded by CL3_15690 or CL3_16610.
- diphosphate(3-) + DNA <=> dATP + DNA in the intracellular. Deoxyadenosine 5'-triphosphate:DNA deoxynucleotidyltransferase (DNA-directed) (EC 2.7.7.7), encoded by CL3_15690 or CL3_16610.
- pyruvate + dATP <=> H(+) + dADP + phosphoenolpyruvate in the intracellular. dATP:pyruvate 2-O-phosphotransferase (EC 2.7.1.40), encoded by CL3_20530.
- dADP + ADP <=> ATP + dAMP in the intracellular. ATP:dAMP phosphotransferase (EC 2.7.4.11, 2.7.4.3), encoded by CL3_14380.
- ATP + dADP <=> dATP + ADP in the intracellular. ATP:dADP phosphotransferase (EC 2.7.4.6), encoded by CL3_20530.
- H(+) + AMP + 5-phosphoribosyl diphosphate <=> ATP + D-ribose 5-phosphate in the intracellular. ATP:D-ribose-5-phosphate diphosphotransferase (EC 2.7.6.1), encoded by CL3_03300.
- alpha-D-ribose 1-phosphate(2-) <=> D-ribose 5-phosphate in the intracellular. D-Ribose 1,5-phosphomutase (EC 5.4.2.2, 5.4.2.7), encoded by CL3_00180.
- AMP + ATP <=> 2 ADP in the intracellular. ATP:AMP phosphotransferase (EC 2.7.4.3), encoded by CL3_14380.
- hypoxanthine + 2-deoxy-alpha-D-ribose 1-phosphate(2-) <=> phosphate + 2'-deoxyinosine in the intracellular. Deoxyinosine:orthophosphate ribosyltransferase (EC 2.4.2.1, 2.4.2.4), encoded by CL3_10960.
- adenosine + phosphate <=> adenine + alpha-D-ribose 1-phosphate(2-) in the intracellular. Adenosine:phosphate alpha-D-ribosyltransferase (EC 2.4.2.1, 2.4.2.28), encoded by CL3_10960.
- adenine + 2-deoxy-alpha-D-ribose 1-phosphate(2-) <=> 2'-deoxyadenosine + phosphate in the intracellular. Deoxyadenosine:orthophosphate ribosyltransferase (EC 2.4.2.1, 2.4.2.4), encoded by CL3_10960.
- H2O + adenosine <=> adenine + beta-D-ribose in the intracellular. Adenosine ribohydrolase (EC 3.2.2.1, 3.2.2.7, 3.2.2.8), encoded by CL3_10960.
- 9H-xanthine + alpha-D-ribose 1-phosphate(2-) <=> xanthosine + phosphate in the intracellular. Xanthosine:orthophosphate ribosyltransferase (EC 2.4.2.-, 2.4.2.1), encoded by CL3_10960.
- hypoxanthine + alpha-D-ribose 1-phosphate(2-) <=> inosine + phosphate in the intracellular. inosine:phosphate alpha-D-ribosyltransferase (EC 2.4.2.1, 2.4.2.15, 2.4.2.44), encoded by CL3_10960.
- guanine + alpha-D-ribose 1-phosphate(2-) <=> guanosine + phosphate in the intracellular. guanosine:phosphate alpha-D-ribosyltransferase (EC 2.4.2.1, 2.4.2.15), encoded by CL3_10960.
- guanine + 2-deoxy-alpha-D-ribose 1-phosphate(2-) <=> 2'-deoxyguanosine + phosphate in the intracellular. Deoxyguanosine:orthophosphate ribosyltransferase (EC 2.4.2.1, 2.4.2.4), encoded by CL3_10960.
- 2 H(+) + guanosine 3',5'-bis(diphosphate) + phosphate <=> H(+) + guanosine 3'-diphosphate 5'-triphosphate + H2O in the intracellular. guanosine 3'-diphosphate 5'-triphosphate 5'-phosphohydrolase (EC 3.6.1.11, 3.6.1.40), encoded by CL3_16960.
- 9H-xanthine + 5-phosphoribosyl diphosphate <=> diphosphate(3-) + 5'-xanthylate(2-) in the intracellular. XMP:pyrophosphate phosphoribosyltransferase (EC 2.4.2.22, 2.4.2.8), encoded by CL3_30080.
- guanine + 5-phosphoribosyl diphosphate <=> diphosphate(3-) + GMP(3-) in the intracellular. GMP:diphosphate 5-phospho-alpha-D-ribosyltransferase (EC 2.4.2.22, 2.4.2.7, 2.4.2.8), encoded by CL3_30080.
- IMP(2-) + H2O <=> 5-formamido-1-(5-phospho-D-ribosyl)imidazole-4-carboxamide(2-) in the intracellular. IMP 1,2-hydrolase (decyclizing) (EC 2.1.2.3, 3.5.4.10), encoded by CL3_11080.
- 10-formyltetrahydrofolate(2-) + 5-amino-1-(5-phospho-D-ribosyl)imidazole-4-carboxamide(2-) <=> 5-formamido-1-(5-phospho-D-ribosyl)imidazole-4-carboxamide(2-) + (6S)-5,6,7,8-tetrahydrofolate in the intracellular. 10-Formyltetrahydrofolate:5'-phosphoribosyl-5-amino-4-imidazolecarboxamide formyltransferase (EC 2.1.2.3), encoded by CL3_11080.
- ATP + 5-amino-1-(5-phospho-D-ribosyl)imidazole-4-carboxamide(2-) + formate <=> 5-formamido-1-(5-phospho-D-ribosyl)imidazole-4-carboxamide(2-) + ADP + phosphate in the intracellular. 5-formaminoimidazole-4-carboxamide-1-beta-D-ribofuranosyl 5'-monophosphate synthetase (EC 6.3.4.-), encoded by CL3_11080.
- H(+) + N(2)-formyl-N(1)-(5-phospho-D-ribosyl)glycinamide(2-) + (6S)-5,6,7,8-tetrahydrofolate <=> 10-formyltetrahydrofolate(2-) + N(1)-(5-phospho-D-ribosyl)glycinamide(1-) in the intracellular. 10-Formyltetrahydrofolate:5'-phosphoribosylglycinamide formyltransferase (EC 2.1.2.2), encoded by CL3_11080.
- H(+) + N(1)-(5-phospho-D-ribosyl)glycinamide(1-) + ADP + phosphate <=> glycine + ATP + 5-phosphonato-D-ribosylaminium(1-) in the intracellular. 5-Phospho-D-ribosylamine:glycine ligase (ADP-forming) (EC 6.3.4.13), encoded by CL3_34740.
- H2O + ATP <=> H(+) + ADP + phosphate in the intracellular. ATP phosphohydrolase (EC 3.6.3.6), encoded by CL3_22840 or CL3_22850 or CL3_22860 or CL3_22890 or CL3_22900 or CL3_22920.
- ATP + ADP <=> ATP + ADP in the intracellular. ATP:ADP phosphatransferase (EC 2.4.2.12, 2.7.4.6, 3.6.4.10), encoded by CL3_20530.

Subsystem: Purine metabolism